Starch and sucrose metabolism in Gardnerella vaginalis
Subsystem of 2702.173 (emmamglass/bacterialvaginosis_interactions), a genome-scale metabolic model of Gardnerella vaginalis. It holds 9 reactions and 15 genes.
The model file names no subsystems; reactions are grouped by the subsystem or pathway that their identifiers have in BiGG, VMH, KEGG or MetaCyc, so a group may be only a fragment of its pathway.
Gene identifiers with a prefix, such as gva:HMPREF0424_1294, appear to be sequence matches in KEGG and can belong to other species.

- Maltose <=> TRHL in the cytosol. Maltose alpha-D-glucosylmutase (EC 5.4.99.16), encoded by gva:HMPREF0424_1294.
- D-Glucoside + H2O <=> D-Glucose + ROH in the cytosol. D-Glucoside glucohydrolase (EC 3.2.1.21), encoded by now:GBF35_11770 or noa:BKM31_32915.
- CELB + H2O <=> 2 beta-D-Glucose in the cytosol. Cellobiose Glucohydrolase (EC 3.2.1.21), encoded by now:GBF35_11770 or noa:BKM31_32915.
- Brachiose + H2O <=> beta-D-Glucose + ALPHA-D-GLUCOSE in the cytosol. Isomaltose 6-alpha-D-glucanohydrolase (EC 3.2.1.10), encoded by gva:HMPREF0424_1332.
- H2O + Maltose <=> 2 ALPHA-D-GLUCOSE in the cytosol. maltose glucohydrolase (EC 3.2.1.20), encoded by gwc:GWCH70_0704.
- H2O + Sucrose <=> FRUCTOSE + ALPHA-D-GLUCOSE in the cytosol. R06088 (EC 3.2.1.20, 3.2.1.26, 3.2.1.48), encoded by gwc:GWCH70_0704.
- ATP + FRUCTOSE <=> ADP + H+ + 6-O-phosphonato-beta-D-fructofuranose in the cytosol. Hexokinase (EC 2.7.1.1, 2.7.1.4), encoded by gva:HMPREF0424_0462.
- Amylose + Glucose-1-phosphate <=> Phosphate + Starch in the cytosol. 1,4-alpha-D-Glucan:orthophosphate alpha-D-glucosyltransferase (EC 2.4.1.1), encoded by gva:HMPREF0424_1299 or gva:HMPREF0424_0023 or gva:HMPREF0424_1298 or gva:HMPREF0424_0251 or gvh:HMPREF9231_0306 or gvg:HMPREF0421_21227 or gva:HMPREF0424_0610.
- beta-D-Glucose 1-phosphate <=> beta-D-Glucose 6-phosphate in the cytosol. beta-D-Glucose 1-phosphate 1,6-phosphomutase (EC 5.4.2.6), encoded by ten:LPB136_00685 or osp:Odosp_1467.